Phenylalanine metabolism in Wolinella succinogenes DSM 1740
Subsystem of 273121.8 (emmamglass/PATHGENN), a genome-scale metabolic model of Wolinella succinogenes DSM 1740. It holds 8 reactions and 13 genes.
The model file names no subsystems; reactions are grouped by the subsystem or pathway that their identifiers have in BiGG, VMH, KEGG or MetaCyc, so a group may be only a fragment of its pathway.
Gene identifiers with a prefix, such as lagg:B0E33_10030, appear to be sequence matches in KEGG and can belong to other species.

- 2-Phenylacetamide + H2O + H+ <=> NH3 + PACT in the cytosol. 2-phenylacetamide amidohydrolase (EC 3.5.1.4), encoded by lagg:B0E33_10030.
- PACT + ATP + CoA => PPi + AMP + 2 H+ + Phenylacetyl-CoA in the cytosol. Phenylacetate-Coa Ligase (EC 6.2.1.30), encoded by dalk:DSCA_28400 or wsu:WS0932 or dba:Dbac_1405 or wsu:WS0712 or dwd:DSCW_47150.
- 2 Chinone + Phenylacetyl-CoA + H2O <=> Phenylglyoxylyl-CoA + 2 Quinol in the cytosol. phenylacetyl-CoA:quinone oxidoreductase (EC 1.17.5.1), encoded by tmz:Tmz1t_2960 or tcl:Tchl_0105 or doe:DENOEST_1290.
- H2O + Phenylglyoxylyl-CoA => Benzoylformate + CoA + H+ in the cytosol. phenylglyoxylyl-CoA hydrolase (EC 3.1.2.25), encoded by tmz:Tmz1t_2960 or tcl:Tchl_0105 or doe:DENOEST_1290.
- H2O + Phenylacetyl-CoA => 2-phenylacetate + CoA + H+ in the cytosol. R09840 (EC 3.1.2.-), encoded by cpra:CPter91_2368.
- L-Glutamate + Phenylpyruvate <=> 2-Oxoglutarate + L-Phenylalanine in the cytosol. Phenylalanine Transaminase (EC 2.6.1.1, 2.6.1.5, 2.6.1.57), encoded by wsu:WS2000 or wsu:WS0310.
- 2-Hydroxy-6-ketononatrienedioate + H2O => Oxopent-4-enoate + H+ + Fumarate in the cytosol. 2-hydroxy-6-ketononotrienedioate hydrolase (EC 3.7.1.-, 3.7.1.14), encoded by crx:CRECT_1183.
- 2-Hydroxy-6-oxonona-2,4-diene-1,9-dioate + H2O => Succinate + H+ + Oxopent-4-enoate in the cytosol. 2-Hydroxy-6-Oxonona-2,4-Diene-1,9-Dioate Succinylhydrolase (EC 3.7.1.-, 3.7.1.14), encoded by crx:CRECT_1183.